Cardiolipin Biosynthesis CL(14:0/16:0/20:4(5Z,8Z,11Z,14Z)/20:5(5Z,8Z,11Z,14Z,17Z)) (SMP0082895, PW083913)

Organism: Caenorhabditis elegans
Category: Metabolic

Summary:
Cardiolipin (CL) is an important component of the inner mitochondrial membrane where it constitutes about 20% of the total lipid composition. It is essential for the optimal function of numerous enzymes that are involved in mitochondrial energy metabolism (Wikipedia). Cardiolipin biosynthesis occurs mainly in the mitochondria, but there also exists an alternative synthesis route for CDP-diacylglycerol that takes place in the endoplasmic reticulum. This second route may supplement this pathway. All membrane-localized enzymes are coloured dark green in the image. First, dihydroxyacetone phosphate (or glycerone phosphate) from glycolysis is used by the cytosolic enzyme glycerol-3-phosphate dehydrogenase [NAD(+)] to synthesize sn-glycerol 3-phosphate. Second, the mitochondrial outer membrane enzyme glycerol-3-phosphate acyltransferase esterifies an acyl-group to the sn-1 position of sn-glycerol 3-phosphate to form 1-acyl-sn-glycerol 3-phosphate (lysophosphatidic acid or LPA). Third, the enzyme 1-acyl-sn-glycerol-3-phosphate acyltransferase converts LPA into phosphatidic acid (PA or 1,2-diacyl-sn-glycerol 3-phosphate) by esterifying an acyl-group to the sn-2 position of the glycerol backbone. PA is then transferred to the inner mitochondrial membrane to continue cardiolipin synthesis. Fourth, magnesium-dependent phosphatidate cytidylyltransferase catalyzes the conversion of PA into CDP-diacylglycerol. Fifth, CDP-diacylglycerol--glycerol-3-phosphate 3-phosphatidyltransferase synthesizes phosphatidylglycerophosphate (PGP). Sixth, phosphatidylglycerophosphatase and protein-tyrosine phosphatase dephosphorylates PGP to form phosphatidylglycerol (PG). Last, cardiolipin synthase catalyzes the synthesis of cardiolipin by transferring a phosphatidyl group from a second CDP-diacylglycerol to PG.

Proteins:
Probable glycerol-3-phosphate dehydrogenase 2 (gpdh-2, P34517); Probable cardiolipin synthase (CMP-forming) (crls-1, O01916); Uncharacterized protein (F13D11.3, Q19388); CDP-diacylglycerol--glycerol-3-phosphate 3-phosphatidyltransferase (pgs-1, Q9BL79); Phosphatidate cytidylyltransferase (cdgs-1, P53439); Putative 1-acyl-sn-glycerol-3-phosphate acyltransferase acl-1 (acl-1, Q93841); Probable glycerol-3-phosphate acyltransferase, mitochondrial (acl-6, Q22949)

Metabolites:
CDP-DG(14:0/16:0); CDP-DG(20:4(5Z,8Z,11Z,14Z)/20:5(5Z,8Z,11Z,14Z,17Z)); CL(14:0/16:0/20:4(5Z,8Z,11Z,14Z)/20:5(5Z,8Z,11Z,14Z,17Z)); Coenzyme A; Cytidine monophosphate; Cytidine triphosphate; Dihydroxyacetone phosphate; Glycerol 3-phosphate; Hydrogen Ion; LPA(14:0/0:0); NAD; NADH; PA(14:0/16:0); PG(14:0/16:0); PGP(14:0/16:0); Palmityl-CoA; Phosphate; Pyrophosphate; Tetradecanoyl-CoA; Water

Reactions:
1. NADH + Dihydroxyacetone phosphate + Hydrogen Ion => NAD + Glycerol 3-phosphate; catalysed by Glycerol-3-phosphate dehydrogenase [NAD(+)], cytoplasmic (gpdh-2)
2. Tetradecanoyl-CoA + Glycerol 3-phosphate => Coenzyme A + LPA(14:0/0:0); catalysed by Probable glycerol-3-phosphate acyltransferase, mitochondrial (acl-6)
3. Palmityl-CoA + LPA(14:0/0:0) => Coenzyme A + PA(14:0/16:0); catalysed by Putative 1-acyl-sn-glycerol-3-phosphate acyltransferase acl-1 (acl-1)
4. Transport: PA(14:0/16:0) [Mitochondrial Outer Membrane] => PA(14:0/16:0) [Mitochondrial Inner Membrane]
5. Cytidine triphosphate + PA(14:0/16:0) => CDP-DG(14:0/16:0) + Pyrophosphate; catalysed by Phosphatidate cytidylyltransferase (cdgs-1); EC 2.7.7.41
6. CDP-DG(14:0/16:0) + Glycerol 3-phosphate => PGP(14:0/16:0) + Cytidine monophosphate; catalysed by CDP-diacylglycerol--glycerol-3-phosphate 3-phosphatidyltransferase (pgs-1); EC 2.7.8.5
7. PGP(14:0/16:0) + Water => PG(14:0/16:0) + Phosphate; catalysed by Uncharacterized protein (F13D11.3)
8. PG(14:0/16:0) + CDP-DG(20:4(5Z,8Z,11Z,14Z)/20:5(5Z,8Z,11Z,14Z,17Z)) => Cytidine monophosphate + CL(14:0/16:0/20:4(5Z,8Z,11Z,14Z)/20:5(5Z,8Z,11Z,14Z,17Z)); catalysed by Probable cardiolipin synthase (CMP-forming) (crls-1)

Linked pathways:
Glycolysis via Dihydroxyacetone phosphate

References:
PMID 22409430, PMID 28978773, PMID 26121959